Respiration in Prevotella intermedia ATCC 25611
Subsystem of AGORA2 Prevotella intermedia ATCC 25611, a genome-scale metabolic model of Prevotella intermedia ATCC 25611, version 2.01. It holds 8 reactions and 3 genes.
Reactions are grouped by the subsystem they have in other AGORA2 strains.

1. ATP synthase (four protons for one ATP), periplasmatic (ATPS4pp)
   ADP [cytoplasm] + 4 H+ [periplasm] + phosphate [cytoplasm] -> ATP [cytoplasm] + H2O [cytoplasm] + 3 H+ [cytoplasm]

2. cytochrome oxidase bd (menaquinol-8: 2 protons), periplasmatic (CYTBD2pp)
   2 H+ [cytoplasm] + Menaquinol 8 [cytoplasm] + 0.5 O2 [cytoplasm] -> H2O [cytoplasm] + 2 H+ [periplasm] + Menaquinone 8 [cytoplasm]

3. cytochrome oxidase bd (ubiquinol-8: 2 protons), periplasmatic (CYTBDpp)
   2 H+ [cytoplasm] + 0.5 O2 [cytoplasm] + Ubiquinol-8 [cytoplasm] -> H2O [cytoplasm] + 2 H+ [periplasm] + Ubiquinone-8 [cytoplasm]

4. Fe2 NAD oxidoreductase (FE2DH)
   2 Fe2+ + H+ + NAD+ <-> 2 Fe3+ + NADH  (cytoplasm)
   Genes: g.207239.CDS.518

5. flavin reductase (NAD) (FLVRx), EC 1.5.1.36, 1.5.1.41
   H+ + NADH + Riboflavin -> NAD+ + Reduced riboflavin  (cytoplasm)
   Genes: g.207239.CDS.325

6. hydrogenase (ubiquinone-8: 2 protons), periplasmatic (HYD1pp)
   Hydrogen [cytoplasm] + 2 H+ [cytoplasm] + Ubiquinone-8 [cytoplasm] -> 2 H+ [periplasm] + Ubiquinol-8 [cytoplasm]

7. NADH dehydrogenase (ubiquinone-8 & 3.5 protons), periplasmatic (NADH6pp)
   4.5 H+ [cytoplasm] + NADH [cytoplasm] + Ubiquinone-8 [cytoplasm] -> 3.5 H+ [periplasm] + NAD+ [cytoplasm] + Ubiquinol-8 [cytoplasm]

8. Cytochrome c nitrite reductase (NTRIR5), EC 1.7.2.2
   6 Ferricytochrome c + 2 H2O + Ammonium <-> 6 Ferrocytochrome C + 8 H+ + Nitrite  (cytoplasm)
   Genes: g.207239.CDS.437

Genes: g.207239.CDS.518, g.207239.CDS.325, g.207239.CDS.437